Fructose and mannose metabolism in Gluconacetobacter diazotrophicus (strain ATCC 49037 / DSM 5601 / PAl5)
Subsystem of Path2Models BMID000000142599, a genome-scale metabolic model of Gluconacetobacter diazotrophicus (strain ATCC 49037 / DSM 5601 / PAl5). It holds 20 reactions and 22 genes.
The model assigns no subsystems; reactions are grouped by the KEGG pathway of their KEGG reaction, so a group may be only a fragment of its pathway. Arrows are two-way because the pipeline did not curate directions.

reaction | equation | compartment | EC | gene rule | PMID
D-fructose-1,6-bisphosphate D-glyceraldehyde-3-phosphate-lyase (glycerone-phosphate-forming) | D-fructofuranose 1,6-bisphosphate(4-) ⇌ D-glyceraldehyde 3-phosphate + glycerone phosphate | intracellular | 4.1.2.13 | GDIA_RS07565 [Gdia_1516] or MetaCyc_GJPS_497_MONOMER or MetaCyc_GJPS_3892_MONOMER | -
D-glyceraldehyde-3-phosphate aldose-ketose-isomerase | glycerone phosphate ⇌ D-glyceraldehyde 3-phosphate | intracellular | 5.3.1.1 | tpiA [Gdia_0154] or MetaCyc_GJPS_1969_MONOMER | -
D-Fructose 1-phosphate D-glyceraldehyde-3-phosphate-lyase | D-glyceraldehyde + glycerone phosphate ⇌ D-fructofuranose 1-phosphate(2-) | intracellular | 4.1.2.13 | GDIA_RS07565 [Gdia_1516] or MetaCyc_GJPS_3892_MONOMER | -
Protein-N(pai)-phosphohistidine:sugar N(pai)-phosphotransferase | 2 H(+) + Protein histidine + D-fructofuranose 1-phosphate(2-) ⇌ beta-D-fructofuranose + Protein N(pi)-phospho-L-histidine | intracellular | 2.7.1.69 | GDIA_RS11755 [Gdia_2330] | -
Protein-N(pai)-phosphohistidine:sugar N(pai)-phosphotransferase | 2 H(+) + D-mannopyranose 6-phosphate(2-) + Protein histidine ⇌ D-mannopyranose + Protein N(pi)-phospho-L-histidine | intracellular | 2.7.1.69 | GDIA_RS09575 [Gdia_1901] | -
ATP:D-mannose 6-phosphotransferase | H(+) + D-mannopyranose 6-phosphate(2-) + ADP ⇌ D-mannopyranose + ATP | intracellular | 2.7.1.1, 2.7.1.7 | GDIA_RS09575 [Gdia_1901] | -
D-Mannitol:NAD+ 2-oxidoreductase | H(+) + NADH(2-) + beta-D-fructofuranose ⇌ D-mannitol + NAD(+) | intracellular | 1.1.1.11, 1.1.1.67 | GDIA_RS15490 [Gdia_3090] | -
ATP:D-fructose 6-phosphotransferase | H(+) + ADP + beta-D-fructofuranose 6-phosphate(2-) ⇌ beta-D-fructofuranose + ATP | intracellular | 2.7.1.1, 2.7.1.4 | GDIA_RS00465 [Gdia_0091] or MetaCyc_GJPS_1898_MONOMER | -
ATP:D-fructose 1-phosphotransferase | H(+) + ADP + D-fructofuranose 1-phosphate(2-) ⇌ beta-D-fructofuranose + ATP | intracellular | 2.7.1.3 | GDIA_RS11755 [Gdia_2330] | -
L-Fuculose-1-phosphate lactaldehyde-lyase | (S)-lactaldehyde + glycerone phosphate ⇌ L-fuculose 1-phosphate(2-) | intracellular | 4.1.2.17 | - | -
ATP:L-fuculose 1-phosphotransferase | H(+) + L-fuculose 1-phosphate(2-) + ADP ⇌ L-fuculose + ATP | intracellular | 2.7.1.51 | - | -
L-fucose aldose-ketose-isomerase | L-fuculose ⇌ L-fucose | intracellular | 5.3.1.25, 5.3.1.3 | GDIA_RS04285 [Gdia_0870] or MetaCyc_GJPS_2698_MONOMER | -
D-Fructose-1,6-bisphosphate 1-phosphohydrolase | H2O + D-fructofuranose 1,6-bisphosphate(4-) ⇌ beta-D-fructofuranose 6-phosphate(2-) + phosphate | intracellular | 3.1.3.11 | glpX [Gdia_2503] or MetaCyc_GJPS_1050_MONOMER | -
D-mannose-6-phosphate aldose-ketose-isomerase | beta-D-fructofuranose 6-phosphate(2-) ⇌ D-mannopyranose 6-phosphate(2-) | intracellular | 5.3.1.8 | GDIA_RS09305 [Gdia_1847] or MetaCyc_GJPS_1152_MONOMER | -
D-mannose 6-phosphate 1,6-phosphomutase | alpha-D-mannose 1-phosphate(2-) ⇌ D-mannopyranose 6-phosphate(2-) | intracellular | 5.4.2.8 | pgmG [Gdia_0122] or GDIA_RS16215 [Gdia_3231] or MetaCyc_GJPS_1936_MONOMER or MetaCyc_GJPS_3195_MONOMER | -
ATP:D-fructose-6-phosphate 1-phosphotransferase | H(+) + D-fructofuranose 1,6-bisphosphate(4-) + ADP ⇌ ATP + beta-D-fructofuranose 6-phosphate(2-) | intracellular | 2.7.1.11 | glpX [Gdia_2503] | -
diphosphate:D-fructose-6-phosphate 1-phosphotransferase | H(+) + D-fructofuranose 1,6-bisphosphate(4-) + phosphate ⇌ diphosphate(3-) + beta-D-fructofuranose 6-phosphate(2-) | intracellular | 2.7.1.90 | glpX [Gdia_2503] | -
GTP:alpha-D-mannose-1-phosphate guanylyltransferase | H(+) + GTP + alpha-D-mannose 1-phosphate(2-) ⇌ diphosphate(3-) + GDP-alpha-D-mannose | intracellular | 2.7.7.13 | GDIA_RS05875 [Gdia_1182] or MetaCyc_GJPS_846_MONOMER | -
GDP:D-mannose-1-phosphate guanylyltransferase | H(+) + GDP-alpha-D-mannose + phosphate ⇌ H(+) + GDP(2-) + alpha-D-mannose 1-phosphate(2-) | intracellular | 2.7.7.22 | GDIA_RS05875 [Gdia_1182] or MetaCyc_GJPS_846_MONOMER | -
R02438 | L-rhamnofuranose ⇌ L-rhamnopyranose | intracellular | - | - | -